Organism: Bordetella hinzii
Category: Metabolite Pathway / Metabolic
Propagated by homology from SMP0653541

Description:
The metabolism of 1-Acyl-sn-glycero-3-phosphoethanolamine compounds represents a tightly coordinated sequence of biosynthetic and degradative processes that connect lipid metabolism with central carbon pathways such as glycolysis. The pathway typically begins with the formation of glycerol 3-phosphate, generated through the NADPH-dependent reduction of dihydroxyacetone phosphate (DHAP) by glycerol-3-phosphate dehydrogenase, linking the lipid pathway to glycolytic intermediates. This glycerol 3-phosphate then serves as a foundational scaffold for phospholipid biosynthesis. In the first acylation step, glycerol-3-phosphate acyltransferase transfers an acyl group from a corresponding acyl-CoA (such as lauroyl-, myristoyl-, or palmitoyl-CoA) to the sn-1 position, producing a lysophosphatidic acid (LysoPA) species. A second acyl chain, typically unsaturated, is added at the sn-2 position by 1-acylglycerol-3-phosphate O-acyltransferase, forming a fully acylated phosphatidic acid (PA). This PA is then activated by CDP-diglyceride synthetase using cytidine triphosphate (CTP) to yield CDP-diacylglycerol (CDP-DG), a key intermediate in the biosynthesis of phospholipids. Through the action of phosphatidylserine synthase, L-serine is incorporated to form phosphatidylserine (PS), which is subsequently decarboxylated by phosphatidylserine decarboxylase to produce phosphatidylethanolamine (PE). This PE can then undergo N-acylation of its ethanolamine headgroup, catalyzed by phospholipase A1, which transfers an additional acyl group (often saturated) from an acyl-CoA to form 1-Acyl-sn-glycero-3-phosphoethanolamine (N-acyl-PE). At this point, the N-acyl-PE molecule may function as a membrane-associated signaling or structural lipid. However, it can also be routed back into central metabolism. Glycerophosphoryl diester phosphodiesterase hydrolyzes the compound to yield 1-acyl-sn-glycerol 3-phosphate, ethanolamine, and a proton. The liberated ethanolamine is further catabolized by ethanolamine ammonia-lyase, which converts it into acetaldehyde and ammonia. Acetaldehyde is then oxidized by acetaldehyde dehydrogenase in the presence of NAD⁺ and Coenzyme A to form acetyl-CoA, a core metabolic intermediate that feeds directly into the TCA cycle or glycolysis via the acetyl-CoA.

Pathway: 2-Acyl-sn-glycero-3-phosphoglycerol (N-C18:0) metabolism (SMP0695013)